Taurine and hypotaurine metabolism in Lactobacillus amylovorus CAG:719
Subsystem of Lactobacillus amylovorus CAG:719 (Tjmoutinho/Lactobacillus), a genome-scale metabolic model of Lactobacillus amylovorus CAG:719. It holds 3 reactions and 5 genes.
The model file names no subsystems; reactions are grouped by the subsystem or pathway that their identifiers have in BiGG, VMH, KEGG or MetaCyc, so a group may be only a fragment of its pathway.

1. ATP:acetate phosphotransferase, EC 2.7.2.1, 2.7.2.15
   ATP + Acetate <-> ADP + Acetylphosphate  (cytosol)
   Genes: 1263084_._3_._peg_._1086 or 1263084_._3_._peg_._1522 or 1263084_._3_._peg_._1750

2. acetyl-CoA:phosphate acetyltransferase, EC 2.3.1.8
   Phosphate + Acetyl-CoA <-> CoA + Acetylphosphate  (cytosol)
   Genes: 1263084_._3_._peg_._1561

3. L-arginine:taurine amidinotransferase, EC 2.1.4.1
   L-Arginine + Taurine <-> Ornithine + Taurocyamine  (cytosol)
   Genes: 1263084_._3_._peg_._527